peptidoglycan maturation (meso-diaminopimelate containing) in an organism or community that the file does not name
Subsystem of bin_026 (David-Lee86/min-com-choc), a genome-scale metabolic model of an organism or community that the file does not name. It holds 12 reactions and 19 genes.

reaction | equation | compartment | EC | gene rule | PMID
RXN-16664 | a nascent peptidoglycan with (L-alanyl-γ-D-glutamyl-meso-2,6-diaminopimeloyl-D-alanine) tetrapeptide + H2O => a nascent peptidoglycan with (L-alanyl-γ-D-glutamyl-meso-2,6-diaminopimelate) tripeptide + D-alanine | cytosol | - | (bin_026_contig276_3180_3668_+) or (bin_026_contig264_3692_4231_-) or (bin_026_contig44_860_1441_+) or (bin_026_contig264_4243_4467_-) | -
RXN-16688 | a nascent peptidoglycan with (L-alanyl-γ-D-glutamyl-meso-2,6-diaminopimelate) tripeptide => a mature peptidoglycan with (L-alanyl-γ-D-glutamyl-meso-2,6-diaminopimelate) tripeptide + di-trans,octa-cis-undecaprenyl diphosphate + H+ | cytosol | - | - | -
RXN-16650 | a nascent peptidoglycan with (L-alanyl-γ-D-glutamyl-meso-2,6-diaminopimeloyl-D-alanyl-D-alanine) pentapeptide + β-D-GlcNAc-(1→4)-Mur2Ac(oyl-L-Ala-γ-D-Glu-DAP-D-Ala-D-Ala)-PP-Und => a nascent peptidoglycan with (L-alanyl-γ-D-glutamyl-meso-2,6-diaminopimeloyl-D-alanyl-D-alanine) pentapeptide + di-trans,octa-cis-undecaprenyl diphosphate | cytosol | - | (bin_026_contig289_3581_4513_-) or (bin_026_contig289_2201_2989_-) or (bin_026_contig289_3178_3549_-) or (bin_026_contig304_1351_2058_-) or (bin_026_contig304_1910_2329_-) or (bin_026_contig244_6978_7220_-) or (bin_026_contig304_29_1423_-) | -
RXN-16685 | a nascent peptidoglycan with (L-alanyl-γ-D-glutamyl-meso-2,6-diaminopimeloyl-D-alanyl-D-alanine) pentapeptide => a mature peptidoglycan with (L-alanyl-γ-D-glutamyl-meso-2,6-diaminopimeloyl-D-alanyl-D-alanine) pentapeptide + di-trans,octa-cis-undecaprenyl diphosphate + H+ | cytosol | - | - | -
RXN-16649 | a nascent peptidoglycan with (L-alanyl-γ-D-glutamyl-meso-2,6-diaminopimeloyl-D-alanyl-D-alanine) pentapeptide + H2O => a nascent peptidoglycan with (L-alanyl-γ-D-glutamyl-meso-2,6-diaminopimeloyl-D-alanine) tetrapeptide + D-alanine | cytosol | - | (bin_026_contig414_6212_6460_-) or (bin_026_contig67_2919_3200_+) or (bin_026_contig414_5509_5808_-) or (bin_026_contig289_3581_4513_-) or (bin_026_contig289_2201_2989_-) or (bin_026_contig414_5983_6207_-) or (bin_026_contig304_1351_2058_-) or (bin_026_contig289_3178_3549_-) or (bin_026_contig300_5117_5341_-) or (bin_026_contig304_1910_2329_-) or (bin_026_contig304_29_1423_-) or (bin_026_contig300_5359_6321_-) or (bin_026_contig67_2260_2418_+) or (bin_026_contig414_6469_6690_-) | -
RXN-16660 | a nascent peptidoglycan with (L-alanyl-γ-D-glutamyl-meso-2,6-diaminopimeloyl-D-alanine) tetrapeptide + a peptidoglycan internal segment with (L-alanyl-γ-D-glutamyl-meso-2,6-diaminopimeloyl-D-alanine) tetrapeptide => a nascent peptidoglycan with L,D cross links (meso-diaminopimelate containing) + D-alanine | cytosol | - | - | -
RXN-16690 | a nascent peptidoglycan with L,D cross links (meso-diaminopimelate containing) => a mature peptidoglycan with L,D cross-links (meso-diaminopimelate containing) + di-trans,octa-cis-undecaprenyl diphosphate + H+ | cytosol | - | - | -
RXN-16665 | a nascent peptidoglycan with (L-alanyl-γ-D-glutamyl-meso-2,6-diaminopimeloyl-D-alanine) tetrapeptide + glycine => a nascent peptidoglycan with (L-alanyl-γ-D-glutamyl-meso-2,6-diaminopimeloyl-glycine) tetrapeptide + D-alanine | cytosol | - | - | -
RXN-16691 | a nascent peptidoglycan with (L-alanyl-γ-D-glutamyl-meso-2,6-diaminopimeloyl-glycine) tetrapeptide => a mature peptidoglycan with (L-alanyl-γ-D-glutamyl-meso-2,6-diaminopimeloyl-glycine) tetrapeptide + H+ + di-trans,octa-cis-undecaprenyl diphosphate | cytosol | - | - | -
RXN-16687 | a nascent peptidoglycan with (L-alanyl-γ-D-glutamyl-meso-2,6-diaminopimeloyl-D-alanine) tetrapeptide => a mature peptidoglycan (with L-alanyl-γ-D-glutamyl-meso-2,6-diaminopimeloyl-D-alanine tetrapeptide) + di-trans,octa-cis-undecaprenyl diphosphate + H+ | cytosol | - | - | -
RXN-16659: peptidoglycan transpeptidase (Gram-negative bacteria) | a peptidoglycan internal segment with (L-alanyl-γ-D-glutamyl-meso-2,6-diaminopimeloyl-D-alanine) tetrapeptide + a nascent peptidoglycan with (L-alanyl-γ-D-glutamyl-meso-2,6-diaminopimeloyl-D-alanyl-D-alanine) pentapeptide => a nascent peptidoglycan with D,D cross-links (meso-diaminopimelate containing) + D-alanine | cytosol | - | (bin_026_contig414_6212_6460_-) or (bin_026_contig67_2919_3200_+) or (bin_026_contig414_5509_5808_-) or (bin_026_contig289_3581_4513_-) or (bin_026_contig289_2201_2989_-) or (bin_026_contig414_5983_6207_-) or (bin_026_contig304_1351_2058_-) or (bin_026_contig289_3178_3549_-) or (bin_026_contig300_5117_5341_-) or (bin_026_contig304_1910_2329_-) or (bin_026_contig304_29_1423_-) or (bin_026_contig300_5359_6321_-) or (bin_026_contig67_2260_2418_+) or (bin_026_contig414_6469_6690_-) | -
RXN-16689 | a nascent peptidoglycan with D,D cross-links (meso-diaminopimelate containing) => a mature peptidoglycan with D,D cross-links (meso-diaminopimelate containing) + di-trans,octa-cis-undecaprenyl diphosphate + H+ | cytosol | - | - | -